Cardiolipin Biosynthesis CL(18:2(9Z,12Z)/22:6(4Z,7Z,10Z,13Z,16Z,19Z)/18:1(9Z)/22:5(4Z,7Z,10Z,13Z,16Z)) (SMP0255788)

Organism: Homo sapiens
Category: Metabolite Pathway / Metabolic

Reactions among these elements
1. Dihydroxyacetone phosphate + NADH => Glycerol 3-phosphate + NAD; catalyst: Glycerol-3-phosphate dehydrogenase [NAD(+)], cytoplasmic (GPD1)
2. Linoleoyl-CoA + Glycerol 3-phosphate => Coenzyme A + LysoPA(18:2(9Z,12Z)/0:0); catalyst: Glycerol-3-phosphate acyltransferase (GPAM), glycerol-3-phosphate acyltransferase
3. LysoPA(18:2(9Z,12Z)/0:0) + Docosahexaenoyl-CoA => PA(18:2(9Z,12Z)/22:6(4Z,7Z,10Z,13Z,16Z,19Z)) + Coenzyme A; catalyst: 1-Acyl-sn-glycerol-3-phosphate acyltransferase epsilon (AGPAT5)
4. Cytidine triphosphate + PA(18:2(9Z,12Z)/22:6(4Z,7Z,10Z,13Z,16Z,19Z)) => Pyrophosphate + CDP-DG(18:2(9Z,12Z)/22:6(4Z,7Z,10Z,13Z,16Z,19Z)); catalyst: Phosphatidate cytidylyltransferase 2 (CDS2)
5. CDP-DG(18:2(9Z,12Z)/22:6(4Z,7Z,10Z,13Z,16Z,19Z)) + Glycerol 3-phosphate => PGP(18:2(9Z,12Z)/22:6(4Z,7Z,10Z,13Z,16Z,19Z)) + Cytidine monophosphate; catalyst: CDP-diacylglycerol--glycerol-3-phosphate 3-phosphatidyltransferase, mitochondrial (PGS1)

Proteins
Glycerol-3-phosphate dehydrogenase [NAD(+)], cytoplasmic (GPD1, P21695); 1-Acyl-sn-glycerol-3-phosphate acyltransferase epsilon (AGPAT5, Q9NUQ2); Phosphatidate cytidylyltransferase 2 (CDS2, O95674); CDP-diacylglycerol--glycerol-3-phosphate 3-phosphatidyltransferase, mitochondrial (PGS1, Q32NB8); Phosphatidylglycerophosphatase and protein-tyrosine phosphatase 1 (PTPMT1, Q8WUK0); Cardiolipin synthase (CRLS1, Q9UJA2); Glycerol-3-phosphate acyltransferase

Genes in the diagram
GPAM

Metabolites
CDP-DG(18:1(9Z)/22:5(4Z,7Z,10Z,13Z,16Z)); CDP-DG(18:2(9Z,12Z)/22:6(4Z,7Z,10Z,13Z,16Z,19Z)); Coenzyme A; Cytidine monophosphate; Cytidine triphosphate; Dihydroxyacetone phosphate; Docosahexaenoyl-CoA; Glycerol 3-phosphate; Hydrogen Ion; Linoleoyl-CoA; LysoPA(18:2(9Z,12Z)/0:0); NAD; NADH; PA(18:2(9Z,12Z)/22:6(4Z,7Z,10Z,13Z,16Z,19Z)); PG(16:0/16:0); PGP(18:2(9Z,12Z)/22:6(4Z,7Z,10Z,13Z,16Z,19Z)); Phosphate; Pyrophosphate; Water

Summary
Cardiolipin (CL) is an important component of the inner mitochondrial membrane where it constitutes about 20% of the total lipid composition. It is essential for the optimal function of numerous enzymes that are involved in mitochondrial energy metabolism (Wikipedia). Cardiolipin biosynthesis occurs mainly in the mitochondria, but there also exists an alternative synthesis route for CDP-diacylglycerol that takes place in the endoplasmic reticulum. This second route may supplement this pathway. All membrane-localized enzymes are coloured dark green in the image. First, dihydroxyacetone phosphate (or glycerone phosphate) from glycolysis is used by the cytosolic enzyme glycerol-3-phosphate dehydrogenase [NAD(+)] to synthesize sn-glycerol 3-phosphate. Second, the mitochondrial outer membrane enzyme glycerol-3-phosphate acyltransferase esterifies an acyl-group to the sn-1 position of sn-glycerol 3-phosphate to form 1-acyl-sn-glycerol 3-phosphate (lysophosphatidic acid or LPA). Third, the enzyme 1-acyl-sn-glycerol-3-phosphate acyltransferase converts LPA into phosphatidic acid (PA or 1,2-diacyl-sn-glycerol 3-phosphate) by esterifying an acyl-group to the sn-2 position of the glycerol backbone. PA is then transferred to the inner mitochondrial membrane to continue cardiolipin synthesis. Fourth, magnesium-dependent phosphatidate cytidylyltransferase catalyzes the conversion of PA into CDP-diacylglycerol. Fifth, CDP-diacylglycerol--glycerol-3-phosphate 3-phosphatidyltransferase synthesizes phosphatidylglycerophosphate (PGP). Sixth, phosphatidylglycerophosphatase and protein-tyrosine phosphatase dephosphorylates PGP to form phosphatidylglycerol (PG). Last, cardiolipin synthase catalyzes the synthesis of cardiolipin by transferring a phosphatidyl group from a second CDP-diacylglycerol to PG. It requires a divalent metal cation cofactor.

References
PMID 16678169, PMID 21173190, PMID 22409430, PMID 18238778, PMID 16460752, PMID 24549054, PMID 7772607, PMID 14702039, PMID 17974005